# Sulfur cycle - Pseudomonas asgharzadehiana
KEGG pathway pasg01320
Organism: Pseudomonas asgharzadehiana (Prokaryotes > Bacteria > other Gammaproteobacteria > Pseudomonas)
Projected from a reference pathway through KEGG orthologs, so not all of it need apply to this organism.
Class: Pathway map

Sulfur is one of the six most common chemical elements CHNOPS that constitute living organisms. This map shows a biogeochemical cycle of sulfur compounds and how different microorganisms are responsible for chemical transformations under different environments including atmospheric, hydrospheric and lithospheric environments. Details of chemical reactions and responsible enzymes are shown in map00920 for Sulfur metabolism. Here chemical transformations are represented by KEGG modules, including sulfur reduction from elemental sulfur to hydrogen sulfide by sulfur-reducing bacteria and archaea, sulfide oxidation from hydrogen sulfide to elemental sulfur by sulfur-oxidizing phototrophs, sulfur oxidataion from thiosulfate to sulfate by sulfur-oxidizing chemotrophs, dissimilatory sulfate reduction by sulfate-reducing bacteria and archaea, and assimilatory sulfate reduction by both prokaryotes and eukaryotes excluding animals.

Assimilatory sulfate reduction, sulfate => H2S (module M00176, complete in this genome)
1. Sulfate => Adenylyl sulfate. ATP + Sulfate <=> Diphosphate + Adenylyl sulfate (R00529, EC 2.7.7.4). Catalysed by bifunctional enzyme CysN/CysC: cysN (KSS96_04605), cysN (KSS96_11490); sulfate adenylyltransferase subunit 2: cysD (KSS96_04600), cysD (KSS96_11500).
2. Adenylyl sulfate => 3'-Phosphoadenylyl sulfate. ATP + Adenylyl sulfate <=> ADP + 3'-Phosphoadenylyl sulfate (R00509, EC 2.7.1.25). Catalysed by bifunctional enzyme CysN/CysC: cysN.
3. 3'-Phosphoadenylyl sulfate => Sulfite. Thioredoxin + 3'-Phosphoadenylyl sulfate <=> Thioredoxin disulfide + Sulfite + Adenosine 3',5'-bisphosphate (R02021, EC 1.8.4.8). Catalysed by phosphoadenosine phosphosulfate reductase: KSS96_21475.
4. Sulfite => Hydrogen sulfide. Hydrogen sulfide + 3 NADP+ + 3 H2O <=> Sulfite + 3 NADPH + 3 H+ (R00858, EC 1.8.1.2). Catalysed by sulfite reductase (NADPH) flavoprotein alpha-component: KSS96_04865, KSS96_13840; sulfite reductase (NADPH) hemoprotein beta-component: KSS96_16370.

Further reactions
- Thiosulfate => Sulfate. Thiosulfate + 5 H2O + 8 Ferricytochrome c <=> 2 Sulfate + 8 Ferrocytochrome c + 10 H+ (R10151). Catalysed by sulfane dehydrogenase subunit SoxC: soxC (KSS96_11335); sulfur-oxidizing protein SoxY: KSS96_18485; S-disulfanyl-L-cysteine oxidoreductase SoxD: KSS96_11330.
- Hydrogen sulfide => L-Cysteine. O-Acetyl-L-serine + Hydrogen sulfide <=> L-Cysteine + Acetate (R00897, EC 2.5.1.47). Catalysed by cysteine synthase: KSS96_07475, cysK (KSS96_08330), KSS96_21405.

Modules complete in this genome
- Cysteine biosynthesis, serine => cysteine (M00021)
- Assimilatory sulfate reduction, sulfate => H2S (M00176)
